Model Exported from COBRA Toolbox (sysbiolux/ISB705MetabolicNetworkModeling): Streptomycin biosynthesis
Organism: Arabidopsis thaliana
6 reactions and 10 genes.

1. inositol-3-phosphate synthase isozyme 2 / myo-inositol-1-phosphate synthase 2 / MI-1-P synthase 2 / IPS 2, EC 5.5.1.4
   Inositol 1-phosphate <-> D-Glucose 6-phosphate  (unknownCompartment3)
   Genes: MIPS2 or MIPS1 or MIPS3

2. phosphoglucomutase, cytoplasmic, putative / glucose phosphomutase, putative, EC 5.4.2.5
   D-Glucose 1-phosphate <-> alpha-D-Glucose 6-phosphate_p  (unknownCompartment6)

3. phosphoglucomutase, cytoplasmic, putative / glucose phosphomutase, putative, EC 5.4.2.5
   D-Glucose 1-phosphate <-> alpha-D-Glucose 6-phosphate_c  (unknownCompartment3)

4. hexokinase, putative, EC 2.7.1.2
   ATP_c + alpha-D-Glucose_c -> ADP_c + alpha-D-Glucose 6-phosphate_c  (unknownCompartment3)
   Genes: HXK3 or HXK2 or HXK1 or HKL3

5. NAD-dependent epimerase/dehydratase family protein, EC 4.2.1.46
   dTDP-glucose <-> 4,6-Dideoxy-4-oxo-dTDP-D-glucose + H2O_c  (unknownCompartment3)
   Genes: UXS5 or UXS1

6. inositol-1(or 4)-monophosphatase, putative / inositol monophosphatase, putative / IMPase, putative, EC 3.1.3.25
   H2O_c + Inositol 1-phosphate <-> Orthophosphate_c + myo-Inositol  (unknownCompartment3)
   Genes: VTC4

Genes: MIPS2, MIPS1, MIPS3, VTC4, HXK3, HXK2, HXK1, HKL3, UXS5, UXS1